Phenylalanine metabolism in Corynebacterium urealyticum DSM 7111
Subsystem of 1267754.3 (emmamglass/Bacterial_Pathogens_GENRE_Database), a genome-scale metabolic model of Corynebacterium urealyticum DSM 7111. It holds 14 reactions and 31 genes.
The model file names no subsystems; reactions are grouped by the subsystem or pathway that their identifiers have in BiGG, VMH, KEGG or MetaCyc, so a group may be only a fragment of its pathway.
The model names genes by KEGG entries, such as cua:CU7111_0575. These are probably homologs, not this organism's own genes.

- 2-Oxepin-2(3H)-ylideneacetyl-CoA + H2O <-> (5Z)-3,8-dioxooct-5-enoyl-CoA in the cytosol. 2-oxepin-2(3H)-ylideneacetyl-CoA hydrolyase (EC 3.3.2.12, 3.7.1.16), encoded by cua:CU7111_0575.
- (5Z)-3,8-dioxooct-5-enoyl-CoA + H2O + NADP <-> (5Z)-7-carboxy-3-oxohept-5-enoyl-CoA + NADPH + 2 H+ in the cytosol. 3-Oxo-5,6-Dehydrosuberyl-Coa Semialdehyde:Nadp+ Oxidoreductase (EC 1.17.1.7, 1.2.1.91), encoded by cua:CU7111_0575.
- CoA + (5Z)-7-carboxy-3-oxohept-5-enoyl-CoA <-> Acetyl-CoA + 5-Carboxy-2-pentenoyl-CoA in the cytosol. 3-oxo-5,6-dehydrosuberyl-CoA thiolase (EC 2.3.1.16), encoded by cua:CU7111_0580.
- Acetyl-CoA + Succinyl-CoA <-> 3-Oxoadipyl-CoA + CoA in the cytosol. Succinyl-CoA:acetyl-CoA C-acyltransferase (EC 2.3.1.-, 2.3.1.16, 2.3.1.174), encoded by cgt:cgR_0653.
- NAD + (3S)-3-Hydroxyadipyl-CoA <-> 3-Oxoadipyl-CoA + NADH + H+ in the cytosol. 3-Hydroxyadipyl-Coa Dehydrogenase (EC 1.1.1.157, 1.1.1.35), encoded by cua:CU7111_1327 or cur:cu0178 or cua:CU7111_0577.
- (3S)-3-Hydroxyadipyl-CoA <-> 5-Carboxy-2-pentenoyl-CoA + H2O in the cytosol. 2,3-Dehydroadipyl-Coa Hydratase (EC 4.2.1.17), encoded by cur:cu1548 or dex:HWD60_13890 or cua:CU7111_1534 or cua:CU7111_0549 or mjd:JDM601_4056 or cur:cu0178 or mcht:MCHIJ_42380.
- L-Glutamate + Phenylpyruvate <-> 2-Oxoglutarate + L-Phenylalanine in the cytosol. Phenylalanine Transaminase (EC 2.6.1.1, 2.6.1.5, 2.6.1.57), encoded by cua:CU7111_1860 or cur:cu1175.
- 2-Phenylacetamide + H2O + H+ <-> NH3 + PACT in the cytosol. 2-phenylacetamide amidohydrolase (EC 3.5.1.4), encoded by lagg:B0E33_10030 or cur:cu1060 or cua:CU7111_0140.
- PACT + ATP + CoA -> Phenylacetyl-CoA + PPi + AMP + 2 H+ in the cytosol. Phenylacetate-Coa Ligase (EC 6.2.1.30), encoded by dwd:DSCW_47150 or dov:DSCO28_35770 or dba:Dbac_1405 or cua:CU7111_0588 or dalk:DSCA_28400.
- NADPH + O2 + H+ + Phenylacetyl-CoA -> 2-(1,2-Epoxy-1,2-dihydrophenyl)acetyl-CoA + H2O + NADP in the cytosol. Phenylacetyl-Coa:Oxygen Oxidoreductase (1,2-Epoxidizing) (EC 1.14.13.149), encoded by cua:CU7111_0584 or cua:CU7111_0581 or cua:CU7111_0585 or cua:CU7111_0583 or cua:CU7111_0582.
- H2O + Phenylacetyl-CoA -> 2-phenylacetate + CoA + H+ in the cytosol. R09840 (EC 3.1.2.-), encoded by cua:CU7111_0586.
- Hippurate + H2O <-> Glycine + Benzoate in the cytosol. N-Benzoylglycine amidohydrolase (EC 3.5.1.32), encoded by care:LT85_2499 or ppul:RO07_24840.
- 2-Oxepin-2(3H)-ylideneacetyl-CoA -> 2-(1,2-Epoxy-1,2-dihydrophenyl)acetyl-CoA in the cytosol. 2-(1,2-Epoxy-1,2-Dihydrophenyl)Acetyl-Coa Isomerase (EC 5.3.3.18), encoded by cua:CU7111_0580.
- (E)-Cinnamate + NADH + H+ <-> Phenylpropanoate + NAD in the cytosol. Phenylpropanoate:NAD+ delta2-oxidoreductase (EC 1.3.1.31), encoded by twi:Thewi_0323.

Genes: cua:CU7111_0575, cur:cu1548, dex:HWD60_13890, cua:CU7111_1534, cua:CU7111_0549, mjd:JDM601_4056, cur:cu0178, mcht:MCHIJ_42380, dwd:DSCW_47150, dov:DSCO28_35770, dba:Dbac_1405, cua:CU7111_0588, dalk:DSCA_28400, cua:CU7111_1860, cur:cu1175, cua:CU7111_0584, cua:CU7111_0581, cua:CU7111_0585, cua:CU7111_0583, cua:CU7111_0582, cua:CU7111_1327, cua:CU7111_0577, lagg:B0E33_10030, cur:cu1060, cua:CU7111_0140, care:LT85_2499, ppul:RO07_24840, cua:CU7111_0580, twi:Thewi_0323, cgt:cgR_0653, cua:CU7111_0586